Arachidonic acid metabolism in Homo sapiens
Subsystem of blankName (saracardoso/Metabolic_Models), a genome-scale metabolic model of Homo sapiens. It holds 118 reactions and 107 genes.

reaction | equation | compartment | EC | gene rule | PMID
MAR00931 | arachidonate + H+ + NADPH + O2 => 7-HETE + H2O + NADP+ | cytosol | 1.14.14.1 | CYP3A43 or CYP2D6 or CYP3A5 or CYP2C18 or CYP2E1 or CYP2J2 or CYP19A1 or CYP1B1 or CYP2C9 or CYP2C8 or CYP1A1 or CYP1A2 or CYP4B1 or CYP2U1 or CYP3A4 or CYP3A7 or CYP2C19 or CYP2S1 or CYP4F11 or CYP4Z1 or CYP4F12 or CYP4X1 or CYP4F8 or CYP2B6 or CYP2F1 or CYP2A13 or CYP2A7 or CYP2A6 or CYP3A7-CYP3A51P | -
MAR00932 | arachidonate + H+ + NADPH + O2 => 8-HETE + H2O + NADP+ | cytosol | 1.14.14.1 | CYP3A43 or CYP2D6 or CYP3A5 or CYP2C18 or CYP2E1 or CYP2J2 or CYP19A1 or CYP1B1 or CYP2C9 or CYP2C8 or CYP1A1 or CYP1A2 or CYP4B1 or CYP2U1 or CYP3A4 or CYP3A7 or CYP2C19 or CYP2S1 or CYP4F11 or CYP4Z1 or CYP4F12 or CYP4X1 or CYP4F8 or CYP2B6 or CYP2F1 or CYP2A13 or CYP2A7 or CYP2A6 or CYP3A7-CYP3A51P | -
MAR00933 | arachidonate + H+ + NADPH + O2 => 9-HETE + H2O + NADP+ | cytosol | 1.14.14.1 | CYP3A43 or CYP2D6 or CYP3A5 or CYP2C18 or CYP2E1 or CYP2J2 or CYP19A1 or CYP1B1 or CYP2C9 or CYP2C8 or CYP1A1 or CYP1A2 or CYP4B1 or CYP2U1 or CYP3A4 or CYP3A7 or CYP2C19 or CYP2S1 or CYP4F11 or CYP4Z1 or CYP4F12 or CYP4X1 or CYP4F8 or CYP2B6 or CYP2F1 or CYP2A13 or CYP2A7 or CYP2A6 or CYP3A7-CYP3A51P | -
MAR00934 | arachidonate + H+ + NADPH + O2 => 10-HETE + H2O + NADP+ | cytosol | 1.14.14.1 | CYP3A43 or CYP2D6 or CYP3A5 or CYP2C18 or CYP2E1 or CYP2J2 or CYP19A1 or CYP1B1 or CYP2C9 or CYP2C8 or CYP1A1 or CYP1A2 or CYP4B1 or CYP2U1 or CYP3A4 or CYP3A7 or CYP2C19 or CYP2S1 or CYP4F11 or CYP4Z1 or CYP4F12 or CYP4X1 or CYP4F8 or CYP2B6 or CYP2F1 or CYP2A13 or CYP2A7 or CYP2A6 or CYP3A7-CYP3A51P | - Closed in the default model.
MAR00935 | arachidonate + H+ + NADPH + O2 => 11-HETE + H2O + NADP+ | cytosol | 1.14.14.1 | CYP3A43 or CYP2D6 or CYP3A5 or CYP2C18 or CYP2E1 or CYP2J2 or CYP19A1 or CYP1B1 or CYP2C9 or CYP2C8 or CYP1A1 or CYP1A2 or CYP4B1 or CYP2U1 or CYP3A4 or CYP3A7 or CYP2C19 or CYP2S1 or CYP4F11 or CYP4Z1 or CYP4F12 or CYP4X1 or CYP4F8 or CYP2B6 or CYP2F1 or CYP2A13 or CYP2A7 or CYP2A6 or CYP3A7-CYP3A51P | -
MAR00936 | arachidonate + H+ + NADPH + O2 => 13-HETE + H2O + NADP+ | cytosol | 1.14.14.1 | CYP3A43 or CYP2D6 or CYP3A5 or CYP2C18 or CYP2E1 or CYP2J2 or CYP19A1 or CYP1B1 or CYP2C9 or CYP2C8 or CYP1A1 or CYP1A2 or CYP4B1 or CYP2U1 or CYP3A4 or CYP3A7 or CYP2C19 or CYP2S1 or CYP4F11 or CYP4Z1 or CYP4F12 or CYP4X1 or CYP4F8 or CYP2B6 or CYP2F1 or CYP2A13 or CYP2A7 or CYP2A6 or CYP3A7-CYP3A51P | -
MAR00937 | arachidonate + H+ + NADPH + O2 => 16(R)-HETE + H2O + NADP+ | cytosol | 1.14.14.1 | CYP3A43 or CYP2D6 or CYP3A5 or CYP2C18 or CYP2E1 or CYP2J2 or CYP19A1 or CYP1B1 or CYP2C9 or CYP2C8 or CYP1A1 or CYP1A2 or CYP4B1 or CYP2U1 or CYP3A4 or CYP3A7 or CYP2C19 or CYP2S1 or CYP4F11 or CYP4Z1 or CYP4F12 or CYP4X1 or CYP4F8 or CYP2B6 or CYP2F1 or CYP2A13 or CYP2A7 or CYP2A6 | -
MAR00938 | arachidonate + H+ + NADPH + O2 => 17-HETE + H2O + NADP+ | cytosol | 1.14.14.1 | CYP3A43 or CYP2D6 or CYP3A5 or CYP2C18 or CYP2E1 or CYP2J2 or CYP19A1 or CYP1B1 or CYP2C9 or CYP2C8 or CYP1A1 or CYP1A2 or CYP4B1 or CYP2U1 or CYP3A4 or CYP3A7 or CYP2C19 or CYP2S1 or CYP4F11 or CYP4Z1 or CYP4F12 or CYP4X1 or CYP4F8 or CYP2B6 or CYP2F1 or CYP2A13 or CYP2A7 or CYP2A6 or CYP3A7-CYP3A51P | -
MAR00939 | arachidonate + H+ + NADPH + O2 => 18-HETE + H2O + NADP+ | cytosol | 1.14.14.1 | CYP3A43 or CYP2D6 or CYP3A5 or CYP2C18 or CYP2E1 or CYP2J2 or CYP19A1 or CYP1B1 or CYP2C9 or CYP2C8 or CYP1A1 or CYP1A2 or CYP4B1 or CYP2U1 or CYP3A4 or CYP3A7 or CYP2C19 or CYP2S1 or CYP4F11 or CYP4Z1 or CYP4F12 or CYP4X1 or CYP4F8 or CYP2B6 or CYP2F1 or CYP2A13 or CYP2A7 or CYP2A6 or CYP3A7-CYP3A51P | -
MAR00940 | arachidonate + H+ + NADPH + O2 => 19(S)-HETE + H2O + NADP+ | cytosol | 1.14.14.1 | CYP3A43 or CYP2D6 or CYP3A5 or CYP2C18 or CYP2E1 or CYP2J2 or CYP19A1 or CYP1B1 or CYP2C9 or CYP2C8 or CYP1A1 or CYP1A2 or CYP4B1 or CYP2U1 or CYP3A4 or CYP3A7 or CYP2C19 or CYP2S1 or CYP4F11 or CYP4Z1 or CYP4F12 or CYP4X1 or CYP4F8 or CYP2B6 or CYP2F1 or CYP2A13 or CYP2A7 or CYP2A6 | -
MAR00941 | arachidonate + H+ + NADPH + O2 => 20-hydroxy-arachidonate + H2O + NADP+ | cytosol | 1.14.15.3 | CYP4A22 or CYP4A11 | - Closed in the default model.
MAR00942 | arachidonate + H+ + NADPH + O2 => 5,6-EET + H2O + NADP+ | cytosol | 1.14.14.1 | CYP3A43 or CYP2D6 or CYP3A5 or CYP2C18 or CYP2E1 or CYP2J2 or CYP19A1 or CYP1B1 or CYP2C9 or CYP2C8 or CYP1A1 or CYP1A2 or CYP4B1 or CYP2U1 or CYP3A4 or CYP3A7 or CYP2C19 or CYP2S1 or CYP4F11 or CYP4Z1 or CYP4F12 or CYP4X1 or CYP4F8 or CYP2B6 or CYP2F1 or CYP2A13 or CYP2A7 or CYP2A6 | - Closed in the default model.
MAR00945 | 5,6-EET + H2O => 5,6-DHET | cytosol | 3.3.2.9, 3.3.2.10 | EPHX2 or EPHX1 | -
MAR00943 | arachidonate + FADH2 + O2 => 5,6-EET + FAD + H2O | cytosol | 1.14.14.1 | CYP3A43 or CYP2D6 or CYP3A5 or CYP2C18 or CYP2E1 or CYP2J2 or CYP19A1 or CYP1B1 or CYP2C9 or CYP2C8 or CYP1A1 or CYP1A2 or CYP4B1 or CYP2U1 or CYP3A4 or CYP3A7 or CYP2C19 or CYP2S1 or CYP4F11 or CYP4Z1 or CYP4F12 or CYP4X1 or CYP4F8 or CYP2B6 or CYP2F1 or CYP2A13 or CYP2A7 or CYP2A6 or CYP3A7-CYP3A51P | 8651708
MAR00944 | arachidonate + FADH2 + O2 => 5,6-EET + FAD + H2O | endoplasmic reticulum | 1.14.14.1 | CYP3A43 or CYP2D6 or CYP3A5 or CYP2C18 or CYP2E1 or CYP2J2 or CYP19A1 or CYP1B1 or CYP2C9 or CYP2C8 or CYP1A1 or CYP1A2 or CYP4B1 or CYP2U1 or CYP3A4 or CYP3A7 or CYP2C19 or CYP2S1 or CYP4F11 or CYP4Z1 or CYP4F12 or CYP4X1 or CYP4F8 or CYP2B6 or CYP2F1 or CYP2A13 or CYP2A7 or CYP2A6 or CYP3A7-CYP3A51P | 8651708
MAR00946 | arachidonate + H+ + NADPH + O2 => 8,9-EET + H2O + NADP+ | cytosol | 1.14.14.1 | CYP3A43 or CYP2D6 or CYP3A5 or CYP2C18 or CYP2E1 or CYP2J2 or CYP19A1 or CYP1B1 or CYP2C9 or CYP2C8 or CYP1A1 or CYP1A2 or CYP4B1 or CYP2U1 or CYP3A4 or CYP3A7 or CYP2C19 or CYP2S1 or CYP4F11 or CYP4Z1 or CYP4F12 or CYP4X1 or CYP4F8 or CYP2B6 or CYP2F1 or CYP2A13 or CYP2A7 or CYP2A6 | - Closed in the default model.
MAR00949 | 8,9-EET + H2O => 8,9-DHET | cytosol | 3.3.2.9, 3.3.2.10 | EPHX2 or EPHX1 | -
MAR00947 | arachidonate + FADH2 + O2 => 8,9-EET + FAD + H2O | cytosol | 1.14.14.1 | CYP3A43 or CYP2D6 or CYP3A5 or CYP2C18 or CYP2E1 or CYP2J2 or CYP19A1 or CYP1B1 or CYP2C9 or CYP2C8 or CYP1A1 or CYP1A2 or CYP4B1 or CYP2U1 or CYP3A4 or CYP3A7 or CYP2C19 or CYP2S1 or CYP4F11 or CYP4Z1 or CYP4F12 or CYP4X1 or CYP4F8 or CYP2B6 or CYP2F1 or CYP2A13 or CYP2A7 or CYP2A6 or CYP3A7-CYP3A51P | 8651708
MAR00948 | arachidonate + FADH2 + O2 => 8,9-EET + FAD + H2O | endoplasmic reticulum | 1.14.14.1 | CYP3A43 or CYP2D6 or CYP3A5 or CYP2C18 or CYP2E1 or CYP2J2 or CYP19A1 or CYP1B1 or CYP2C9 or CYP2C8 or CYP1A1 or CYP1A2 or CYP4B1 or CYP2U1 or CYP3A4 or CYP3A7 or CYP2C19 or CYP2S1 or CYP4F11 or CYP4Z1 or CYP4F12 or CYP4X1 or CYP4F8 or CYP2B6 or CYP2F1 or CYP2A13 or CYP2A7 or CYP2A6 or CYP3A7-CYP3A51P | 8651708
MAR00950 | arachidonate + H+ + NADPH + O2 => 11,12-EET + H2O + NADP+ | cytosol | 1.14.14.1 | CYP3A43 or CYP2D6 or CYP3A5 or CYP2C18 or CYP2E1 or CYP2J2 or CYP19A1 or CYP1B1 or CYP2C9 or CYP2C8 or CYP1A1 or CYP1A2 or CYP4B1 or CYP2U1 or CYP3A4 or CYP3A7 or CYP2C19 or CYP2S1 or CYP4F11 or CYP4Z1 or CYP4F12 or CYP4X1 or CYP4F8 or CYP2B6 or CYP2F1 or CYP2A13 or CYP2A7 or CYP2A6 | - Closed in the default model.
MAR00953 | 11,12-EET + H2O => 11,12-DHET | cytosol | 3.3.2.9, 3.3.2.10 | EPHX2 or EPHX1 | -
MAR01065 | 11,12-EET + ATP + CoA + 2 H2O + NAD+ + O2 => 9,10-epoxy-(6Z,12Z)-octadecadienoic acid + acetyl-CoA + AMP + H2O2 + NADH + PPi | cytosol | 1.1.1.35, 1.3.3.6, 2.3.1.154, 2.3.1.16, 3.1.2.2, 4.2.1.17, 5.1.99.4, 6.2.1.- | ACAA1 or HSD17B10 or HADHA or ACOX3 or ACOT7 or ACOT8 or ACOT2 or ECHS1 or SLC27A1 or HSD17B4 or BAAT or HADHB or HADH or SLC27A2 or SLC27A3 or AASDH or ACOX1 or ACSF2 or SLC27A4 or ACAA2 or ACSF3 or ACOT4 or ACOT1 or AMACR | -
MAR01066 | 9,10-epoxy-(6Z,12Z)-octadecadienoic acid + ATP + CoA + 2 H2O + NAD+ + O2 => 7,8-epoxy-(4Z,10Z)-hexadecadienoic acid + acetyl-CoA + AMP + 2 H+ + H2O2 + NADH + PPi | cytosol | 1.1.1.35, 1.3.3.6, 2.3.1.154, 2.3.1.16, 3.1.2.2, 4.2.1.17, 5.1.99.4, 6.2.1.- | ACAA1 or HSD17B10 or HADHA or ACOX3 or ACOT7 or ACOT8 or ACOT2 or ECHS1 or SLC27A1 or HSD17B4 or BAAT or HADHB or HADH or SLC27A2 or SLC27A3 or AASDH or ACOX1 or ACSF2 or SLC27A4 or ACAA2 or ACSF3 or ACOT4 or ACOT1 or AMACR | -
MAR01067 | 7,8-epoxy-(4Z,10Z)-hexadecadienoic acid + ATP + CoA + 2 H2O + NAD+ + O2 => 5,6-epoxy-(8Z)-tetradecenoic acid + acetyl-CoA + AMP + H2O2 + NADH + PPi | cytosol | 1.1.1.35, 1.3.3.6, 2.3.1.154, 2.3.1.16, 3.1.2.2, 4.2.1.17, 5.1.99.4, 6.2.1.- | ACAA1 or HSD17B10 or HADHA or ACOX3 or ACOT7 or ACOT8 or ACOT2 or ECHS1 or SLC27A1 or HSD17B4 or BAAT or HADHB or HADH or SLC27A2 or SLC27A3 or AASDH or ACOX1 or ACSF2 or SLC27A4 or ACAA2 or ACSF3 or ACOT4 or ACOT1 or AMACR | -
MAR00951 | arachidonate + FADH2 + O2 => 11,12-EET + FAD + H2O | cytosol | 1.14.14.1 | CYP3A43 or CYP2D6 or CYP3A5 or CYP2C18 or CYP2E1 or CYP2J2 or CYP19A1 or CYP1B1 or CYP2C9 or CYP2C8 or CYP1A1 or CYP1A2 or CYP4B1 or CYP2U1 or CYP3A4 or CYP3A7 or CYP2C19 or CYP2S1 or CYP4F11 or CYP4Z1 or CYP4F12 or CYP4X1 or CYP4F8 or CYP2B6 or CYP2F1 or CYP2A13 or CYP2A7 or CYP2A6 or CYP3A7-CYP3A51P | 8651708
MAR00954 | arachidonate + H+ + NADPH + O2 => 14,15-EET + H2O + NADP+ | cytosol | 1.14.14.1 | CYP3A43 or CYP2D6 or CYP3A5 or CYP2C18 or CYP2E1 or CYP2J2 or CYP19A1 or CYP1B1 or CYP2C9 or CYP2C8 or CYP1A1 or CYP1A2 or CYP4B1 or CYP2U1 or CYP3A4 or CYP3A7 or CYP2C19 or CYP2S1 or CYP4F11 or CYP4Z1 or CYP4F12 or CYP4X1 or CYP4F8 or CYP2B6 or CYP2F1 or CYP2A13 or CYP2A7 or CYP2A6 | - Closed in the default model.
MAR00957 | 14,15-EET + H2O => 14,15-DHET | cytosol | 3.3.2.9, 3.3.2.10 | EPHX2 or EPHX1 | -
MAR01068 | 14,15-EET + ATP + CoA + 2 H2O + NAD+ + O2 => 12,13-epoxy-(6Z,9Z)-octadecadienoic acid + acetyl-CoA + AMP + H2O2 + NADH + PPi | cytosol | 1.1.1.35, 1.3.3.6, 2.3.1.154, 2.3.1.16, 3.1.2.2, 4.2.1.17, 5.1.99.4, 6.2.1.- | ACAA1 or HSD17B10 or HADHA or ACOX3 or ACOT7 or ACOT8 or ACOT2 or ECHS1 or SLC27A1 or HSD17B4 or BAAT or HADHB or HADH or SLC27A2 or SLC27A3 or AASDH or ACOX1 or ACSF2 or SLC27A4 or ACAA2 or ACSF3 or ACOT4 or ACOT1 or AMACR | -
MAR01069 | 12,13-epoxy-(6Z,9Z)-octadecadienoic acid + ATP + CoA + 2 H2O + NAD+ + O2 => 10,11-epoxy-(4Z,7Z)-hexadecadienoic acid + acetyl-CoA + AMP + 2 H+ + H2O2 + NADH + PPi | cytosol | 1.1.1.35, 1.3.3.6, 2.3.1.154, 2.3.1.16, 3.1.2.2, 4.2.1.17, 5.1.99.4, 6.2.1.- | ACAA1 or HSD17B10 or HADHA or ACOX3 or ACOT7 or ACOT8 or ACOT2 or ECHS1 or SLC27A1 or HSD17B4 or BAAT or HADHB or HADH or SLC27A2 or SLC27A3 or AASDH or ACOX1 or ACSF2 or SLC27A4 or ACAA2 or ACSF3 or ACOT4 or ACOT1 or AMACR | -
MAR01070 | 10,11-epoxy-(4Z,7Z)-hexadecadienoic acid + ATP + CoA + H+ + 2 H2O + NAD+ + O2 => 8,9-epoxy-(5Z)-tetradecenoic acid + acetyl-CoA + AMP + H2O2 + NADH + PPi | cytosol | 1.1.1.35, 1.3.3.6, 2.3.1.154, 2.3.1.16, 3.1.2.2, 4.2.1.17, 5.1.99.4, 6.2.1.- | ACAA1 or HSD17B10 or HADHA or ACOX3 or ACOT7 or ACOT8 or ACOT2 or ECHS1 or SLC27A1 or HSD17B4 or BAAT or HADHB or HADH or SLC27A2 or SLC27A3 or AASDH or ACOX1 or ACSF2 or SLC27A4 or ACAA2 or ACSF3 or ACOT4 or ACOT1 or AMACR | -
MAR00955 | arachidonate + FADH2 + O2 => 14,15-EET + FAD + H2O | cytosol | 1.14.14.1 | CYP3A43 or CYP2D6 or CYP3A5 or CYP2C18 or CYP2E1 or CYP2J2 or CYP19A1 or CYP1B1 or CYP2C9 or CYP2C8 or CYP1A1 or CYP1A2 or CYP4B1 or CYP2U1 or CYP3A4 or CYP3A7 or CYP2C19 or CYP2S1 or CYP4F11 or CYP4Z1 or CYP4F12 or CYP4X1 or CYP4F8 or CYP2B6 or CYP2F1 or CYP2A13 or CYP2A7 or CYP2A6 or CYP3A7-CYP3A51P | 8651708
MAR00956 | arachidonate + FADH2 + O2 => 14,15-EET + FAD + H2O | endoplasmic reticulum | 1.14.14.1 | CYP3A43 or CYP2D6 or CYP3A5 or CYP2C18 or CYP2E1 or CYP2J2 or CYP19A1 or CYP1B1 or CYP2C9 or CYP2C8 or CYP1A1 or CYP1A2 or CYP4B1 or CYP2U1 or CYP3A4 or CYP3A7 or CYP2C19 or CYP2S1 or CYP4F11 or CYP4Z1 or CYP4F12 or CYP4X1 or CYP4F8 or CYP2B6 or CYP2F1 or CYP2A13 or CYP2A7 or CYP2A6 or CYP3A7-CYP3A51P | 8651708
MAR00958 | arachidonate + O2 => 5(S)-HPETE | cytosol | 1.13.11.34 | ALOX5 | 3118366, 3164719, 3006030 Closed in the default model.
MAR00959 | 5(S)-HPETE => H2O + leukotriene A4 | cytosol | 1.13.11.34 | ALOX5 | 3164719, 3118366, 3006030 Closed in the default model.
MAR00960 | 5(S)-HPETE + 2 GSH => 5(S)-HETE + GSSG + H2O | cytosol | 1.11.1.9 | GPX7 or PRDX6 or GPX8 or GPX4 or GPX2 or GPX6 or GPX3 or GPX5 or GPX1 | - Closed in the default model.
MAR00961 | 5(S)-HETE + 2 H+ + O2 => H2O + leukotriene B4 | cytosol | 1.13.11.31 | ALOX12 | 1326548, 7929234
MAR03886: Carbonyl Reductase (NADPH) | leukotriene B4 + NADP+ <=> 5-oxo-12-HETE + H+ + NADPH | cytosol | 1.1.1.184 | CBR1 or CBR3 | 1326548, 7929234
MAR00979 | 5-oxo-12-HETE <=> 5-oxo-6-trans-LTB4 | cytosol | - | - | 1326548, 7929234
MAR03909: Leukotriene-B4 20-Monooxygenase | H+ + leukotriene B4 + NADPH + O2 => 5,12,20-TriHETE + H2O + NADP+ | cytosol | 1.14.13.30 | - | 10224163, 2377602, 9837935
MAR00969 | 5(S)-HETE + H+ + NADPH + O2 => 20-hydroxy-5S-HETE + H2O + NADP+ | cytosol | 1.14.13.30 | CYP4F11 or CYP4F22 or CYP4F2 or CYP4F8 or CYP4F3 | 7929234, 1326548
MAR00971 | 5(S)-HETE + 2 H+ + O2 => 5,15-DiHETE + H2O | cytosol | 1.13.11.34 | ALOX5 | 1326548, 7929234
MAR00973 | 5(S)-HETE + NADP+ => 5-oxo-ETE + H+ + NADPH | cytosol | 1.1.1.184 | DHRS4 or CBR1 or CBR3 | 1326548, 7929234 Closed in the default model.
MAR00976 | 5-oxo-ETE + 2 H+ + O2 => 5-oxo-12-HETE + H2O | cytosol | 1.13.11.31 | ALOX12 | 7929234, 1326548 Closed in the default model.
MAR03932: Arachidonate 12-Lipoxygenase | 2 5-oxo-ETE + O2 => 2 5-oxo-12-HETE | cytosol | 1.13.11.31 | ALOX12 | 1326548, 7929234 Closed in the default model.
MAR00963 | 5(S)-HPETE + 2 GSH => 5(S)-HETE + GSSG + H2O | mitochondria | 1.11.1.9 | GPX7 or PRDX6 or GPX8 or GPX4 or GPX2 or GPX6 or GPX3 or GPX5 or GPX1 | -
MAR00964 | 5(S)-HETE + 2 H+ + O2 => H2O + leukotriene B4 | mitochondria | 1.13.11.31 | ALOX12 | 1326548, 7929234
MAR03887: Carbonyl Reductase (NADPH) | leukotriene B4 + NADP+ => H+ + NADPH + 5-oxo-12-HETE | mitochondria | 1.1.1.184 | DHRS4 | 1326548, 7929234 Closed in the default model.
MAR03894: Carbonyl Reductase (NADPH) | 5(S)-HETE + NADP+ => H+ + NADPH + 5-oxo-ETE | mitochondria | 1.1.1.184 | DHRS4 | 1326548, 7929234 Closed in the default model.
MAR03934: Arachidonate 12-Lipoxygenase | O2 + 2 5-oxo-ETE => 2 5-oxo-12-HETE | mitochondria | 1.13.11.31 | - | 1326548, 7929234 Closed in the default model.
MAR00967 | 5(S)-HETE + 2 H+ + O2 => H2O + leukotriene B4 | endoplasmic reticulum | 1.13.11.31 | ALOX12 | 1326548, 7929234 Closed in the default model.
MAR00980 | 5,12-DiHETE + NADP+ => 5-oxo-12-HETE + H+ + NADPH | cytosol | 1.1.1.184 | DHRS4 or CBR1 or CBR3 | 7929234, 1326548 Closed in the default model.
MAR00981 | 5,12-DiHETE + H+ + NADPH + O2 => 5,12,20-TriHETE + H2O + NADP+ | cytosol | 1.14.13.30 | CYP4F11 or CYP4F22 or CYP4F2 or CYP4F8 or CYP4F3 | 9837935, 2377602, 10224163 Closed in the default model.
MAR00983 | arachidonate + O2 => 15(S)-HPETE | cytosol | 1.13.11.33 | ALOX15 or ALOX15B | - Closed in the default model.
MAR00991 | 15(S)-HPETE <=> 15H-11,12-EETA | cytosol | 1.14.14.1 | CYP3A43 or CYP2D6 or CYP3A5 or CYP2C18 or CYP2E1 or CYP2J2 or CYP19A1 or CYP1B1 or CYP2C9 or CYP2C8 or CYP1A1 or CYP1A2 or CYP4B1 or CYP2U1 or CYP3A4 or CYP3A7 or CYP2C19 or CYP2S1 or CYP4F11 or CYP4Z1 or CYP4F12 or CYP4X1 or CYP4F8 or CYP2B6 or CYP2F1 or CYP2A13 or CYP2A7 or CYP2A6 | -
MAR00992 | 11,12,15-THETA <=> 15H-11,12-EETA + H2O | cytosol | 1.14.14.1 | CYP3A43 or CYP2D6 or CYP3A5 or CYP2C18 or CYP2E1 or CYP2J2 or CYP19A1 or CYP1B1 or CYP2C9 or CYP2C8 or CYP1A1 or CYP1A2 or CYP4B1 or CYP2U1 or CYP3A4 or CYP3A7 or CYP2C19 or CYP2S1 or CYP4F11 or CYP4Z1 or CYP4F12 or CYP4X1 or CYP4F8 or CYP2B6 or CYP2F1 or CYP2A13 or CYP2A7 or CYP2A6 | -
MAR00993 | 11h-14,15-EETA <=> 15(S)-HPETE | cytosol | 1.14.14.1 | CYP3A43 or CYP2D6 or CYP3A5 or CYP2C18 or CYP2E1 or CYP2J2 or CYP19A1 or CYP1B1 or CYP2C9 or CYP2C8 or CYP1A1 or CYP1A2 or CYP4B1 or CYP2U1 or CYP3A4 or CYP3A7 or CYP2C19 or CYP2S1 or CYP4F11 or CYP4Z1 or CYP4F12 or CYP4X1 or CYP4F8 or CYP2B6 or CYP2F1 or CYP2A13 or CYP2A7 or CYP2A6 | -
MAR01015 | 15(S)-HPETE + O2 => 5,6-epoxytetraene + H2O2 | cytosol | 1.13.11.34 | ALOX5 | 9870464, 11323741 Closed in the default model.
MAR01020 | 5,6-epoxytetraene + H2O <=> lipoxin B4 | cytosol | 3.3.2.9, 3.3.2.10 | EPHX2 or EPHX1 | 11323741, 9870464
MAR01025 | 5,6-epoxytetraene + H2O => lipoxin A4 | cytosol | 3.3.2.9, 3.3.2.10 | EPHX2 or EPHX1 | 9870464, 11323741 Closed in the default model.
MAR00985 | arachidonate + O2 => 15(S)-HPETE | nucleus | 1.13.11.33 | ALOX15 or ALOX15B | -
MAR01011 | 14,15-DiHETE <=> 15(S)-HPETE | nucleus | 1.13.11.31 | ALOX12 | 10224163
MAR01016 | 15(S)-HPETE + O2 => 5,6-epoxytetraene + H2O2 | nucleus | 1.13.11.34 | ALOX5 | 9870464, 11323741 Closed in the default model.
MAR01021 | 5,6-epoxytetraene + H2O <=> lipoxin B4 | nucleus | 3.3.2.9, 3.3.2.10 | EPHX2 or EPHX1 | 11323741, 9870464
MAR01026 | 5,6-epoxytetraene + H2O <=> lipoxin A4 | nucleus | 3.3.2.9, 3.3.2.10 | EPHX2 or EPHX1 | 9870464, 11323741
MAR00986 | arachidonate + O2 => 15(S)-HPETE | endoplasmic reticulum | 1.13.11.33 | ALOX15 or ALOX15B | -
MAR01017 | 15(S)-HPETE + O2 => 5,6-epoxytetraene + H2O2 | endoplasmic reticulum | 1.13.11.34 | ALOX5 | 9870464, 11323741
MAR01022 | 5,6-epoxytetraene + H2O <=> lipoxin B4 | endoplasmic reticulum | 3.3.2.9, 3.3.2.10 | EPHX2 or EPHX1 | 11323741, 9870464
MAR01027 | 5,6-epoxytetraene + H2O <=> lipoxin A4 | endoplasmic reticulum | 3.3.2.9, 3.3.2.10 | EPHX2 or EPHX1 | 9870464, 11323741
MAR00994 | 11,14,15-THETA <=> 11h-14,15-EETA + H2O | cytosol | 1.14.14.1 | CYP3A43 or CYP2D6 or CYP3A5 or CYP2C18 or CYP2E1 or CYP2J2 or CYP19A1 or CYP1B1 or CYP2C9 or CYP2C8 or CYP1A1 or CYP1A2 or CYP4B1 or CYP2U1 or CYP3A4 or CYP3A7 or CYP2C19 or CYP2S1 or CYP4F11 or CYP4Z1 or CYP4F12 or CYP4X1 or CYP4F8 or CYP2B6 or CYP2F1 or CYP2A13 or CYP2A7 or CYP2A6 | -
MAR00995 | arachidonate + H+ + NADPH + O2 => 15(R)-HETE + H2O + NADP+ | cytosol | 1.14.99.1 | PTGS2 or PTGS1 | -
MAR00998 | 15(R)-HETE + O2 => (5S,6S)-epoxy-(15R)-hydroxy-ETE + H2O | cytosol | 1.13.11.34 | ALOX5 | 11323741, 11323741, 9870464
MAR01002 | (5S,6S)-epoxy-(15R)-hydroxy-ETE + H2O <=> 15-epi-lipoxin A4 | cytosol | 3.3.2.9, 3.3.2.10 | EPHX2 or EPHX1 | 11323741, 9870464, 11323741
MAR01006 | (5S,6S)-epoxy-(15R)-hydroxy-ETE + H2O <=> 15-epi-lipoxin B4 | cytosol | 3.3.2.9, 3.3.2.10 | EPHX2 or EPHX1 | 11323741, 11323741, 9870464
MAR00997 | arachidonate + H+ + NADPH + O2 => 15(R)-HETE + H2O + NADP+ | endoplasmic reticulum | 1.14.99.1 | PTGS2 or PTGS1 | -
MAR01000 | 15(R)-HETE + O2 => (5S,6S)-epoxy-(15R)-hydroxy-ETE + H2O | endoplasmic reticulum | 1.13.11.34 | ALOX5 | 11323741, 11323741, 9870464
MAR01004 | (5S,6S)-epoxy-(15R)-hydroxy-ETE + H2O <=> 15-epi-lipoxin A4 | endoplasmic reticulum | 3.3.2.9, 3.3.2.10 | EPHX2 or EPHX1 | 11323741, 9870464, 11323741
MAR01008 | (5S,6S)-epoxy-(15R)-hydroxy-ETE + H2O <=> 15-epi-lipoxin B4 | endoplasmic reticulum | 3.3.2.9, 3.3.2.10 | EPHX2 or EPHX1 | 11323741, 11323741, 9870464
MAR01010 | 14,15-DiHETE => 15(S)-HPETE | cytosol | 1.13.11.31 | ALOX12 | 10224163 Closed in the default model.
MAR01013 | 14,15-DiHETE + 2 H+ + O2 => H2O + lipoxin B4 | cytosol | 1.13.11.34 | ALOX5 | 9870464, 11323741
MAR01014 | 14,15-DiHETE + 2 H+ + O2 => H2O + lipoxin B4 | nucleus | 1.13.11.34 | ALOX5 | 9870464, 11323741
MAR01029 | arachidonate + O2 => 12(S)-HPETE | cytosol | 1.13.11.31 | ALOX12 | - Closed in the default model.
MAR01037 | 12(S)-HPETE + 2 GSH => 12(S)-HETE + GSSG + H2O | cytosol | 1.13.11.31 | ALOX12 | -
MAR01040 | 12(S)-HETE + NADP+ => 12-oxoETE + H+ + NADPH | cytosol | - | - | -
MAR01071 | 12(S)-HETE + H+ + NADPH + O2 => 12,20-diHETE + H2O + NADP+ | cytosol | 1.14.13.30 | CYP4F11 or CYP4F22 or CYP4F2 or CYP4F8 or CYP4F3 | 3040745
MAR01073 | 12(S)-HETE + 2 H+ + O2 => 11,12-dihydroxy-(5E,7E,9E,14Z)-eicosatetraenoate + H2O | cytosol | 1.13.11.31 | ALOX12 | -
MAR01074 | 12(S)-HETE + H+ + NADH <=> 12-hetre + NAD+ | cytosol | 1.3.1.- | PTGR1 or HSD17B12 or TECRL | -
MAR01075 | 12(S)-HETE + 2 H+ + O2 => H2O + leukotriene B4 | cytosol | 1.13.11.34 | ALOX5 | 9837935, 2377602, 10224163 Closed in the default model.
MAR01041 | 12(S)-HPETE <=> hepoxilin B3 | cytosol | 5.4.4.- | - | -
MAR01042 | H2O + hepoxilin B3 <=> trioxilin B3 | cytosol | - | - | -
MAR01043 | 12(S)-HPETE <=> hepoxilin A3 | cytosol | 1.11.1.9 | GPX7 or PRDX6 or GPX8 or GPX4 or GPX2 or GPX6 or GPX3 or GPX5 or GPX1 | 9837935, 3942774, 2377602, 10224163
MAR01050 | GSH + hepoxilin A3 <=> hepoxilin A3-c | cytosol | 2.5.1.18 | MGST1 or GSTO2 or GSTP1 or MGST2 or GSTT2 or GSTZ1 or GSTT2B or GSTM1 or GSTM5 or GSTM3 or MGST3 or PTGES or GSTO1 or HPGDS or GSTM4 or GSTA4 or GSTA3 or GSTA5 or GSTK1 or GSTM2 or GSTA1 or GSTA2 | 9755286
MAR01055 | H2O + hepoxilin A3 <=> trioxilin A3 | cytosol | 3.3.2.9, 3.3.2.10 | EPHX2 or EPHX1 | 3942774
MAR01059 | H+ + hepoxilin A3 + NADPH + O2 => 20-OH-hepoxilin A3 + H2O + NADP+ | cytosol | 1.14.13.30 | CYP4F11 or CYP4F22 or CYP4F2 or CYP4F8 or CYP4F3 | 9837935, 2377602, 10224163
MAR01030 | arachidonate + O2 => 12(S)-HPETE | extracellular | 1.13.11.31 | ALOX12 | - Closed in the default model.
MAR01045 | 12(S)-HPETE <=> hepoxilin A3 | extracellular | 1.11.1.9 | GPX7 or PRDX6 or GPX8 or GPX4 or GPX2 or GPX6 or GPX3 or GPX5 or GPX1 | 9837935, 3942774, 2377602, 10224163
MAR01033 | arachidonate + O2 => 12(S)-HPETE | endoplasmic reticulum | 1.13.11.31 | ALOX12 | -
MAR01039 | 12(S)-HPETE + 2 GSH => 12(S)-HETE + GSSG + H2O | endoplasmic reticulum | 1.13.11.31 | ALOX12 | -
MAR01072 | 12(S)-HETE + H+ + NADPH + O2 => 12,20-diHETE + H2O + NADP+ | endoplasmic reticulum | 1.14.13.30 | CYP4F11 or CYP4F22 or CYP4F2 or CYP4F8 or CYP4F3 | 3040745
MAR01077 | 12(S)-HETE + 2 H+ + O2 => H2O + leukotriene B4 | endoplasmic reticulum | 1.13.11.34 | ALOX5 | 9837935, 2377602, 10224163 Closed in the default model.
MAR01049 | 12(S)-HPETE <=> hepoxilin A3 | endoplasmic reticulum | 1.11.1.9 | GPX7 or PRDX6 or GPX8 or GPX4 or GPX2 or GPX6 or GPX3 or GPX5 or GPX1 | 9837935, 3942774, 2377602, 10224163
MAR01057 | H2O + hepoxilin A3 <=> trioxilin A3 | endoplasmic reticulum | 3.3.2.9, 3.3.2.10 | EPHX2 or EPHX1 | 3942774
MAR01061 | H+ + hepoxilin A3 + NADPH + O2 => 20-OH-hepoxilin A3 + H2O + NADP+ | endoplasmic reticulum | 1.14.13.30 | CYP4F11 or CYP4F22 or CYP4F2 or CYP4F8 or CYP4F3 | 9837935, 2377602, 10224163
MAR01062 | arachidonate + O2 => 8(S)-HPETE | cytosol | 1.13.11.31 | ALOX12 | -
MAR01063 | 8(S)-HPETE + 2 GSH => 8(S)-HETE + GSSG + H2O | cytosol | 1.13.11.31 | ALOX12 | -
MAR01064 | arachidonate + O2 => (11R)-HPETE | cytosol | 1.13.11.31 | ALOX12 | -
MAR03015 | arachidonyl-CoA + H2O => arachidonate + CoA + H+ | peroxisome | 3.1.2.2, 3.1.2.22 | ACOT7 or ACOT2 or PPT1 or BAAT or ACOT4 or ACOT1 or ACOT6 or PPT2 or EGFL8 | 10092594, 6151837 Closed in the default model.
MAR00987 | arachidonate + O2 => 15(S)-HPETE | peroxisome | 1.13.11.33 | ALOX15 or ALOX15B | -
MAR01018 | 15(S)-HPETE + O2 => 5,6-epoxytetraene + H2O2 | peroxisome | 1.13.11.34 | ALOX5 | 9870464, 11323741
MAR01023 | 5,6-epoxytetraene + H2O <=> lipoxin B4 | peroxisome | 3.3.2.9, 3.3.2.10 | EPHX2 or EPHX1 | 11323741, 9870464
MAR01028 | 5,6-epoxytetraene + H2O <=> lipoxin A4 | peroxisome | 3.3.2.9, 3.3.2.10 | EPHX2 or EPHX1 | 9870464, 11323741
MAR00996 | arachidonate + H+ + NADPH + O2 => 15(R)-HETE + H2O + NADP+ | peroxisome | 1.14.99.1 | PTGS2 or PTGS1 | -
MAR00999 | 15(R)-HETE + O2 => (5S,6S)-epoxy-(15R)-hydroxy-ETE + H2O | peroxisome | 1.13.11.34 | ALOX5 | 11323741, 11323741, 9870464
MAR01003 | (5S,6S)-epoxy-(15R)-hydroxy-ETE + H2O <=> 15-epi-lipoxin A4 | peroxisome | 3.3.2.9, 3.3.2.10 | EPHX2 or EPHX1 | 11323741, 9870464, 11323741
MAR01007 | (5S,6S)-epoxy-(15R)-hydroxy-ETE + H2O <=> 15-epi-lipoxin B4 | peroxisome | 3.3.2.9, 3.3.2.10 | EPHX2 or EPHX1 | 11323741, 11323741, 9870464
MAR01034 | arachidonate + O2 => 12(S)-HPETE | peroxisome | 1.13.11.31 | ALOX12 | -
MAR01048 | 12(S)-HPETE <=> hepoxilin A3 | peroxisome | 1.11.1.9 | GPX7 or PRDX6 or GPX8 or GPX4 or GPX2 or GPX6 or GPX3 or GPX5 or GPX1 | 9837935, 3942774, 2377602, 10224163
MAR01054 | GSH + hepoxilin A3 <=> hepoxilin A3-c | peroxisome | 2.5.1.18 | MGST1 or GSTO2 or GSTP1 or MGST2 or GSTT2 or GSTZ1 or GSTT2B or GSTM1 or GSTM5 or GSTM3 or MGST3 or PTGES or GSTO1 or HPGDS or GSTM4 or GSTA4 or GSTA3 or GSTA5 or GSTK1 or GSTM2 or GSTA1 or GSTA2 | 9755286
MAR01058 | H2O + hepoxilin A3 <=> trioxilin A3 | peroxisome | 3.3.2.9, 3.3.2.10 | EPHX2 or EPHX1 | 3942774

Genes: CYP3A43, CYP2D6, CYP3A5, CYP2C18, CYP2E1, CYP2J2, CYP19A1, CYP1B1, CYP2C9, CYP2C8, CYP1A1, CYP1A2, CYP4B1, CYP2U1, CYP3A4, CYP3A7, CYP2C19, CYP2S1, CYP4F11, CYP4Z1, CYP4F12, CYP4X1, CYP4F8, CYP2B6, CYP2F1, CYP2A13, CYP2A7, CYP2A6, CYP3A7-CYP3A51P, CYP4A22, CYP4A11, EPHX2, EPHX1, ALOX5, GPX7, PRDX6, GPX8, GPX4, GPX2, GPX6, GPX3, GPX5, GPX1, ALOX12, CYP4F22, CYP4F2, CYP4F3, DHRS4, CBR1, CBR3, ALOX15, ALOX15B, PTGS2, PTGS1, MGST1, GSTO2, GSTP1, MGST2, GSTT2, GSTZ1, GSTT2B, GSTM1, GSTM5, GSTM3, MGST3, PTGES, GSTO1, HPGDS, GSTM4, GSTA4, GSTA3, GSTA5, GSTK1, GSTM2, GSTA1, GSTA2, ACAA1, HSD17B10, HADHA, ACOX3, ACOT7, ACOT8, ACOT2, ECHS1, SLC27A1, HSD17B4, BAAT, HADHB, HADH, SLC27A2, SLC27A3, AASDH, ACOX1, ACSF2, SLC27A4, ACAA2, ACSF3, ACOT4, ACOT1, AMACR, PTGR1, HSD17B12, TECRL, PPT1, ACOT6, PPT2, EGFL8